eco_can_v1 (matthewmoore1/Limonene-Project): Histidine metabolism
Organism: Escherichia coli str. K-12 substr. MG1655
10 reactions and 9 genes.
The model file names no subsystems; reactions are grouped by the subsystem or pathway that their identifiers have in BiGG, VMH, KEGG or MetaCyc, so a group may be only a fragment of its pathway.

1. phosphoribosylpyrophosphate synthetase (PRPPS), EC 2.7.6.1
   ATP + alpha-D-Ribose 5-phosphate <=> AMP + H+ + 5-Phospho-alpha-D-ribose 1-diphosphate  (cytoplasm)
   Genes: prs

2. ATP phosphoribosyltransferase (ATPPRT), EC 2.4.2.17
   ATP + 5-Phospho-alpha-D-ribose 1-diphosphate => Diphosphate + 1-(5-Phosphoribosyl)-ATP  (cytoplasm)
   Genes: hisG

3. phosphoribosyl-ATP pyrophosphatase (PRATPP), EC 3.6.1.31
   H2O + 1-(5-Phosphoribosyl)-ATP => H+ + Diphosphate + 1-(5-Phosphoribosyl)-AMP  (cytoplasm)
   Genes: hisI

4. phosphoribosyl-AMP cyclohydrolase (PRAMPC), EC 3.5.4.19
   H2O + 1-(5-Phosphoribosyl)-AMP => 1-(5-Phosphoribosyl)-5-[(5-phosphoribosylamino)methylideneamino]imidazole-4-carboxamide  (cytoplasm)
   Genes: hisI

5. 1-(5-phosphoribosyl)-5-[(5-phosphoribosylamino)methylideneamino)imidazole-4-carboxamide isomerase (PRMICI), EC 5.3.1.16
   1-(5-Phosphoribosyl)-5-[(5-phosphoribosylamino)methylideneamino]imidazole-4-carboxamide <=> 5-[(5-phospho-1-deoxyribulos-1-ylamino)methylideneamino]-1-(5-phosphoribosyl)imidazole-4-carboxamide  (cytoplasm)
   Genes: hisA

6. Imidazole-glycerol-3-phosphate synthase (IG3PS), EC 2.4.2.-, 4.1.3.-, 4.3.2.
   L-Glutamine + 5-[(5-phospho-1-deoxyribulos-1-ylamino)methylideneamino]-1-(5-phosphoribosyl)imidazole-4-carboxamide => 5-Amino-1-(5-Phospho-D-ribosyl)imidazole-4-carboxamide + D-erythro-1-(Imidazol-4-yl)glycerol 3-phosphate + L-Glutamate + H+  (cytoplasm)
   Genes: hisH and hisF

7. imidazoleglycerol-phosphate dehydratase (IGPDH), EC 4.2.1.19
   D-erythro-1-(Imidazol-4-yl)glycerol 3-phosphate => H2O + 3-(Imidazol-4-yl)-2-oxopropyl phosphate  (cytoplasm)
   Genes: hisB

8. histidinol-phosphate transaminase (HSTPT), EC 2.6.1.9
   L-Glutamate + 3-(Imidazol-4-yl)-2-oxopropyl phosphate => 2-Oxoglutarate + L-Histidinol phosphate  (cytoplasm)
   Genes: hisC

9. histidinol-phosphatase (HISTP), EC 3.1.3.15
   H2O + L-Histidinol phosphate => L-Histidinol + Phosphate  (cytoplasm)
   Genes: hisB

10. histidinol dehydrogenase (HISTD), EC 1.1.1.23
   H2O + L-Histidinol + 2 Nicotinamide adenine dinucleotide => 3 H+ + L-Histidine + 2 Nicotinamide adenine dinucleotide - reduced  (cytoplasm)
   Genes: hisD